Glycine, serine and threonine metabolism in Lacticaseibacillus rhamnosus
Subsystem of Lactobacillus rhamnosus strain 308 (Tjmoutinho/Lactobacillus), a genome-scale metabolic model of Lacticaseibacillus rhamnosus. It holds 20 reactions and 22 genes.
The model file names no subsystems; reactions are grouped by the subsystem or pathway that their identifiers have in BiGG, VMH, KEGG or MetaCyc, so a group may be only a fragment of its pathway.

1. ATP:L-aspartate 4-phosphotransferase (rxn00337_c), EC 2.7.2.4
   ATP + L-Aspartate <=> ADP + 4-Phospho-L-aspartate  (cytosol)
   Genes: 47715__SBML_DOTXSBML_DOT__peg_._721 or 47715__SBML_DOTXSBML_DOT__peg_._827

2. L-Aspartate-4-semialdehyde:NADP+ oxidoreductase (phosphorylating) (rxn01643_c), EC 1.2.1.11
   NADPH + H+ + 4-Phospho-L-aspartate => NADP + Phosphate + L-Aspartate4-semialdehyde  (cytosol)
   Genes: 47715__SBML_DOTXSBML_DOT__peg_._719 or 47715__SBML_DOTXSBML_DOT__peg_._719

3. L-Homoserine:NAD+ oxidoreductase (rxn01301_c), EC 1.1.1.3
   NAD + L-Homoserine <=> NADH + H+ + L-Aspartate4-semialdehyde  (cytosol)
   Genes: 47715__SBML_DOTXSBML_DOT__peg_._826 or 47715__SBML_DOTXSBML_DOT__peg_._826

4. L-Homoserine:NADP+ oxidoreductase (rxn01302_c), EC 1.1.1.3
   NADP + L-Homoserine <=> NADPH + H+ + L-Aspartate4-semialdehyde  (cytosol)
   Genes: 47715__SBML_DOTXSBML_DOT__peg_._826 or 47715__SBML_DOTXSBML_DOT__peg_._826

5. ATP:(R)-glycerate 3-phosphotransferase (rxn01102_c), EC 2.7.1.31
   ATP + Glycerate <=> ADP + H+ + 3-Phosphoglycerate  (cytosol)
   Genes: 47715__SBML_DOTXSBML_DOT__peg_._353

6. 3-Phospho-D-glycerate:NAD+ 2-oxidoreductase (rxn01101_c), EC 1.1.1.95
   NAD + 3-Phosphoglycerate <=> NADH + H+ + 3-Phosphonooxypyruvate  (cytosol)
   Genes: 47715__SBML_DOTXSBML_DOT__peg_._1421 or 47715__SBML_DOTXSBML_DOT__peg_._1725 or 47715__SBML_DOTXSBML_DOT__peg_._2494

7. D-Glycerate:NADP+ 2-oxidoreductase (rxn01013_c), EC 1.1.1.79, 1.1.1.81
   NADP + Glycerate <=> NADPH + H+ + Hydroxypyruvate  (cytosol)
   Genes: 47715__SBML_DOTXSBML_DOT__peg_._1665 or 47715__SBML_DOTXSBML_DOT__peg_._1665

8. D-Glycerate:NAD+ 2-oxidoreductase (rxn01011_c), EC 1.1.1.26, 1.1.1.29, 1.1.1.81
   NAD + Glycerate <=> NADH + H+ + Hydroxypyruvate  (cytosol)
   Genes: 47715__SBML_DOTXSBML_DOT__peg_._1665 or 47715__SBML_DOTXSBML_DOT__peg_._1665 or 47715__SBML_DOTXSBML_DOT__peg_._1665

9. ATP:L-homoserine O-phosphotransferase (rxn01300_c), EC 2.7.1.39
   ATP + L-Homoserine <=> ADP + H+ + O-Phospho-L-homoserine  (cytosol)
   Genes: 47715__SBML_DOTXSBML_DOT__peg_._824

10. O-phospho-L-homoserine phosphate-lyase (adding water;L-threonine-forming) (rxn01069_c), EC 4.2.3.1, 4.2.99.2
   H2O + O-Phospho-L-homoserine => Phosphate + L-Threonine  (cytosol)
   Genes: 47715__SBML_DOTXSBML_DOT__peg_._825

11. rxn12191 (rxn12191_c), EC 1.1.1.-, 1.1.1.1
   NADP + Choline <=> NADPH + H+ + Betaine aldehyde  (cytosol)
   Genes: 47715__SBML_DOTXSBML_DOT__peg_._2006 or 47715__SBML_DOTXSBML_DOT__peg_._2570

12. choline dehydrogenase (rxn10770_c), EC 1.1.1.1
   NAD + Choline <=> NADH + H+ + Betaine aldehyde  (cytosol)
   Genes: 47715__SBML_DOTXSBML_DOT__peg_._2006 or 47715__SBML_DOTXSBML_DOT__peg_._2570

13. L-cystathionine cysteine-lyase (deaminating; 2-oxobutanoate-forming) (rxn00742_c), EC 4.4.1.1
   H2O + Cystathionine => NH3 + L-Cysteine + 2-Oxobutyrate  (cytosol)
   Genes: 47715__SBML_DOTXSBML_DOT__peg_._373

14. S-Adenosyl-L-methionine:glycine N-methyltransferase (rxn00270_c), EC 2.1.1.156, 2.1.1.162, 2.1.1.20
   S-Adenosyl-homocysteine + H+ + Sarcosine => S-Adenosyl-L-methionine + Glycine  (cytosol)

15. 5,10-Methylenetetrahydrofolate:glycine hydroxymethyltransferase (rxn00692_c), EC 2.1.2.1
   H2O + Glycine + 5-10-Methylenetetrahydrofolate <=> L-Serine + Tetrahydrofolate  (cytosol)
   Genes: 47715__SBML_DOTXSBML_DOT__peg_._2779

16. L-serine ammonia-lyase (rxn00165_c), EC 4.2.1.13, 4.3.1.17, 4.3.1.19
   L-Serine => NH3 + Pyruvate  (cytosol)
   Genes: 47715__SBML_DOTXSBML_DOT__peg_._2194 and 47715__SBML_DOTXSBML_DOT__peg_._2195

17. L-serine hydro-lyase [adding 1-C-(indol-3-yl)glycerol 3-phosphate; L-tryptophan and glyceraldehyde-3-phosphate-forming] (rxn01964_c), EC 4.2.1.20
   L-Serine + Indoleglycerol phosphate => H2O + L-Tryptophan + Glyceraldehyde3-phosphate  (cytosol)
   Genes: 47715__SBML_DOTXSBML_DOT__peg_._741 and 47715__SBML_DOTXSBML_DOT__peg_._742

18. S-aminomethyldihydrolipoylprotein:(6S)-tetrahydrofolate aminomethyltransferase (ammonia-forming) (rxn06600_c), EC 2.1.2.10
   Tetrahydrofolate + S-Aminomethyldihydrolipoylprotein => NH3 + 5-10-Methylenetetrahydrofolate + Dihydrolipolprotein  (cytosol)
   Genes: 47715__SBML_DOTXSBML_DOT__peg_._2222 or 47715__SBML_DOTXSBML_DOT__peg_._210

19. dihydrolipoylprotein:NAD+ oxidoreductase (rxn06493_c), EC 1.8.1.4
   NAD + Dihydrolipolprotein <=> NADH + H+ + Lipoylprotein  (cytosol)
   Genes: 47715__SBML_DOTXSBML_DOT__peg_._2222 or 47715__SBML_DOTXSBML_DOT__peg_._2222

20. L-Arginine:glycine amidinotransferase (rxn00404_c), EC 2.1.4.1
   Glycine + L-Arginine <=> Ornithine + Glycocyamine  (cytosol)
   Genes: 47715__SBML_DOTXSBML_DOT__peg_._1053